Glutathione metabolism in Bacillus licheniformis (strain DSM 13 / ATCC 14580)
Subsystem of Path2Models BMID000000140530, a genome-scale metabolic model of Bacillus licheniformis (strain DSM 13 / ATCC 14580). It holds 12 reactions and 9 genes.
The model assigns no subsystems; reactions are grouped by the KEGG pathway of their KEGG reaction, so a group may be only a fragment of its pathway. Arrows are two-way because the pipeline did not curate directions.

- CO(2) + D-ribulose 5-phosphate(2-) + NADPH <=> 6-phosphonatooxy-D-gluconate + NADP(+) in the intracellular. 6-phospho-D-gluconate:NADP+ 2-oxidoreductase (decarboxylating) (EC 1.1.1.-, 1.1.1.44), encoded by BL00198 or BL01383. KEGG R01528.
- H(+) + 6-O-phosphono-D-glucono-1,5-lactone + NADPH <=> NADP(+) + beta-D-glucose 6-phosphate(2-) in the intracellular. D-glucose-6-phosphate:NADP+ 1-oxidoreductase (EC 1.1.1.49), encoded by BL01964. KEGG R00835, R02736.
- CO(2) + 2-oxoglutarate + NADPH <=> NADP(+) + isocitrate(3-) in the intracellular. Isocitrate:NADP+ oxidoreductase (decarboxylating) (EC 1.1.1.42), encoded by BL00398. KEGG R00267.
- H(+) + 5'-S-methyl-5'-thioadenosine + spermine(4+) <=> spermidine(3+) + S-adenosylmethioninaminium in the intracellular. S-adenosylmethioninamine:spermidine 3-aminopropyltransferase (EC 2.5.1.16, 2.5.1.22), encoded by BL03920. KEGG R02869.
- H(+) + spermidine(3+) + 5'-S-methyl-5'-thioadenosine <=> putrescine + S-adenosylmethioninaminium in the intracellular. S-adenosylmethioninamine:putrescine 3-aminopropyltransferase (EC 2.5.1.16), encoded by BL03920. KEGG R01920.
- H(+) + 5'-S-methyl-5'-thioadenosine + aminopropylcadaverine <=> S-adenosylmethioninaminium + cadaverine in the intracellular. S-adenosylmethioninamine:cadaverine 3-aminopropyltransferase (EC 2.5.1.16), encoded by BL03920. KEGG R08359.
- H2O + R-S-Glutathione <=> H(+) + R-S-Cysteinylglycine + L-glutamate in the intracellular. (5-Glutamyl)-peptide:amino-acid 5-glutamyltransferase (EC 2.3.2.2), encoded by BL02481 or BL03798. KEGG R03916.
- H2O + R-S-Cysteinylglycine <=> S-alkyl-L-cysteine + glycine in the intracellular. R04951 (EC 3.4.11.1, 3.4.11.2, 3.4.11.23, 3.4.13.-), encoded by BL05323. KEGG R04951.
- H2O + L-cysteinylglycine <=> glycine + L-cysteine zwitterion in the intracellular. L-cysteinylglycine dipeptidase (EC 3.4.11.1, 3.4.11.2, 3.4.11.23, 3.4.13.-, 3.4.13.18, 3.4.13.3), encoded by BL05323. KEGG R00899.
- H2O + glutathione <=> L-cysteinylglycine + L-glutamate in the intracellular. glutathione gamma-glutamylaminopeptidase (EC 2.3.2.2, 3.4.11.4, 3.4.19.13), encoded by BL02481 or BL03798. KEGG R00494.
- H(+) + an L-amino acid + glutathione <=> 5-L-glutamyl amino acid + L-cysteinylglycine in the intracellular. glutathione:L-amino-acid 5-glutamyltransferase (EC 2.3.2.2), encoded by BL02481 or BL03798. KEGG R01262.
- hydrogen peroxide + 2 glutathione <=> glutathione disulfide(2-) + 2 H2O in the intracellular. glutathione:hydrogen-peroxide oxidoreductase (EC 1.11.1.9), encoded by BL01369. KEGG R00274.

Genes: BL00198, BL01383, BL01964, BL03920, BL02481, BL03798, BL01369, BL00398, BL05323